Murein Biosynthesis in Escherichia coli str. K-12 substr. MG1655
Subsystem of m9-EX_glc__D_e:10.0-EX_glu__L_e:8.33Context_Model (extrevaro/e-merlin), a genome-scale metabolic model of Escherichia coli str. K-12 substr. MG1655. It holds 10 reactions and 10 genes.
The model file names no subsystems; reactions are grouped by the subsystem or pathway that their identifiers have in BiGG, VMH, KEGG or MetaCyc, so a group may be only a fragment of its pathway.

reaction | equation | compartment | EC | gene rule | PMID
Murein D,D-carboxypeptidase (murein5p3p) (periplasm) | H2O + Two linked disacharide pentapeptide and tripeptide murein units (uncrosslinked, middle of chain) -> D-Alanine + Two linked disacharide tetrapeptide and tripeptide murein units (uncrosslinked, middle of chain) | periplasm | 3.4.16.4 | dacA [b0632] or dacC [b0839] or dacD [b2010] or dacB [b3182] | -
Murein polymerizing transglycosylase | 2 Undecaprenyl-diphospho-N-acetylmuramoyl-(N-acetylglucosamine)-L-ala-D-glu-meso-2,6-diaminopimeloyl-D-ala-D-ala [cytosol] -> 2 H+ [cytosol] + Two linked disacharide pentapeptide murein units (uncrosslinked, middle of chain) [periplasm] + 2 Undecaprenyl diphosphate [cytosol] | several | - | (mrcB [b0149] and murJ [b1069]) or (murJ [b1069] and pbpC [b2519]) or (murJ [b1069] and mrcA [b3396]) | -
Murein crosslinking transpeptidase 1A:(A2pm->D-ala) (periplasm) | Two linked disacharide pentapeptide murein units (uncrosslinked, middle of chain) -> D-Alanine + Two disacharide linked murein units, pentapeptide crosslinked tetrapeptide (A2pm->D-ala) (middle of chain) | periplasm | - | ftsI [b0084] or mrcB [b0149] or mrdA [b0635] or mrcA [b3396] | -
Murein D,D-carboxypeptidase (murein5px4p) (periplasm) | H2O + Two disacharide linked murein units, pentapeptide crosslinked tetrapeptide (A2pm->D-ala) (middle of chain) -> D-Alanine + Two disacharide linked murein units, tetrapeptide corsslinked tetrapeptide (A2pm->D-ala) (middle of chain) | periplasm | 3.4.16.4 | dacA [b0632] or dacC [b0839] or dacD [b2010] or dacB [b3182] | -
Murein crosslinking transpeptidase 1B:(A2pm->A2pm) (periplasm) | Two linked disacharide pentapeptide murein units (uncrosslinked, middle of chain) -> D-Alanyl-D-alanine + Two disacharide linked murein units, pentapeptide corsslinked tripeptide (A2pm->A2pm) (middle of chain) | periplasm | - | mrcB [b0149] or mrcA [b3396] | -
Murein D,D-carboxypeptidase (murein5p5p) (periplasm) | H2O + Two linked disacharide pentapeptide murein units (uncrosslinked, middle of chain) -> D-Alanine + Two linked disacharide pentapeptide and tetrapeptide murein units (uncrosslinked, middle of chain) | periplasm | 3.4.16.4 | dacA [b0632] or dacC [b0839] or dacD [b2010] or dacB [b3182] | -
Murein D,D-carboxypeptidase (murein5p4p) (periplasm) | H2O + Two linked disacharide pentapeptide and tetrapeptide murein units (uncrosslinked, middle of chain) -> D-Alanine + Two linked disacharide tetrapeptide murein units (uncrosslinked, middle of chain) | periplasm | 3.4.16.4 | dacA [b0632] or dacC [b0839] or dacD [b2010] or dacB [b3182] | -
Murein polymerizing transglycosylase 2 (three linked units) | Two linked disacharide pentapeptide murein units (uncrosslinked, middle of chain) [periplasm] + Undecaprenyl-diphospho-N-acetylmuramoyl-(N-acetylglucosamine)-L-ala-D-glu-meso-2,6-diaminopimeloyl-D-ala-D-ala [cytosol] -> H+ [cytosol] + Three linked disacharide pentapeptide murein units (uncrosslinked, middle of chain) [periplasm] + Undecaprenyl diphosphate [cytosol] | several | - | (mrcB [b0149] and murJ [b1069]) or (murJ [b1069] and pbpC [b2519]) or (murJ [b1069] and mrcA [b3396]) | -
Murein crosslinking transpeptidase 1A:(A2pm->D-ala) (periplasm) | Three linked disacharide pentapeptide murein units (uncrosslinked, middle of chain) -> 2 D-Alanine + Three disacharide linked murein units (pentapeptide crosslinked tetrapeptide (A2pm->D-ala) tetrapeptide corsslinked tetrapeptide (A2pm->D-ala)) (middle of chain) | periplasm | - | ftsI [b0084] or mrcB [b0149] or mrdA [b0635] or mrcA [b3396] | -
Murein D,D-carboxypeptidase (murein5px4px4p) (periplasm) | H2O + Three disacharide linked murein units (pentapeptide crosslinked tetrapeptide (A2pm->D-ala) tetrapeptide corsslinked tetrapeptide (A2pm->D-ala)) (middle of chain) -> D-Alanine + Three disacharide linked murein units (tetrapeptide crosslinked tetrapeptide (A2pm->D-ala) & tetrapeptide corsslinked tetrapeptide (A2pm->D-ala)) (middle of chain) | periplasm | 3.4.16.4 | dacA [b0632] or dacC [b0839] or dacD [b2010] or dacB [b3182] | -